Cardiolipin Biosynthesis CL(14:0/18:1(9Z)/20:3(5Z,8Z,11Z)/20:3(8Z,11Z,14Z)) (SMP0083121, PW084139)

Organism: Caenorhabditis elegans
Category: Metabolite Pathway / Metabolic

Reactions:
1. NADH + Dihydroxyacetone phosphate + Hydrogen Ion => NAD + Glycerol 3-phosphate; enzyme: Glycerol-3-phosphate dehydrogenase [NAD(+)], cytoplasmic (gpdh-2)
2. Tetradecanoyl-CoA + Glycerol 3-phosphate => Coenzyme A + LPA(14:0/0:0); enzyme: Probable glycerol-3-phosphate acyltransferase, mitochondrial (acl-6)
3. Oleoyl-CoA + LPA(14:0/0:0) => Coenzyme A + PA(14:0/18:1(9Z)); enzyme: Putative 1-acyl-sn-glycerol-3-phosphate acyltransferase acl-1 (acl-1)
4. Transport: PA(14:0/18:1(9Z)) [Mitochondrial Outer Membrane] => PA(14:0/18:1(9Z)) [Mitochondrial Inner Membrane]
5. Cytidine triphosphate + PA(14:0/18:1(9Z)) => CDP-DG(14:0/18:1(9Z)) + Pyrophosphate; enzyme: Phosphatidate cytidylyltransferase (cdgs-1); EC 2.7.7.41
6. CDP-DG(14:0/18:1(9Z)) + Glycerol 3-phosphate => Cytidine monophosphate + PGP(14:0/18:1(9Z)); enzyme: CDP-diacylglycerol--glycerol-3-phosphate 3-phosphatidyltransferase (pgs-1); EC 2.7.8.5
7. Water + PGP(14:0/18:1(9Z)) => PG(14:0/18:1(9Z)) + Phosphate; enzyme: Uncharacterized protein (F13D11.3)
8. PG(14:0/18:1(9Z)) + CDP-DG(20:3(5Z,8Z,11Z)/20:3(8Z,11Z,14Z)) => Cytidine monophosphate + CL(14:0/18:1(9Z)/20:3(5Z,8Z,11Z)/20:3(8Z,11Z,14Z)); enzyme: Probable cardiolipin synthase (CMP-forming) (crls-1)

Linked pathways:
Glycolysis via Dihydroxyacetone phosphate

Proteins:
Probable glycerol-3-phosphate dehydrogenase 2 (gpdh-2, P34517); Probable cardiolipin synthase (CMP-forming) (crls-1, O01916); Uncharacterized protein (F13D11.3, Q19388); CDP-diacylglycerol--glycerol-3-phosphate 3-phosphatidyltransferase (pgs-1, Q9BL79); Phosphatidate cytidylyltransferase (cdgs-1, P53439); Putative 1-acyl-sn-glycerol-3-phosphate acyltransferase acl-1 (acl-1, Q93841); Probable glycerol-3-phosphate acyltransferase, mitochondrial (acl-6, Q22949)

Metabolites:
CDP-DG(14:0/18:1(9Z)); CDP-DG(20:3(5Z,8Z,11Z)/20:3(8Z,11Z,14Z)); CL(14:0/18:1(9Z)/20:3(5Z,8Z,11Z)/20:3(8Z,11Z,14Z)); Coenzyme A; Cytidine monophosphate; Cytidine triphosphate; Dihydroxyacetone phosphate; Glycerol 3-phosphate; Hydrogen Ion; LPA(14:0/0:0); NAD; NADH; Oleoyl-CoA; PA(14:0/18:1(9Z)); PG(14:0/18:1(9Z)); PGP(14:0/18:1(9Z)); Phosphate; Pyrophosphate; Tetradecanoyl-CoA; Water

Description:
Cardiolipin (CL) is an important component of the inner mitochondrial membrane where it constitutes about 20% of the total lipid composition. It is essential for the optimal function of numerous enzymes that are involved in mitochondrial energy metabolism (Wikipedia). Cardiolipin biosynthesis occurs mainly in the mitochondria, but there also exists an alternative synthesis route for CDP-diacylglycerol that takes place in the endoplasmic reticulum. This second route may supplement this pathway. All membrane-localized enzymes are coloured dark green in the image. First, dihydroxyacetone phosphate (or glycerone phosphate) from glycolysis is used by the cytosolic enzyme glycerol-3-phosphate dehydrogenase [NAD(+)] to synthesize sn-glycerol 3-phosphate. Second, the mitochondrial outer membrane enzyme glycerol-3-phosphate acyltransferase esterifies an acyl-group to the sn-1 position of sn-glycerol 3-phosphate to form 1-acyl-sn-glycerol 3-phosphate (lysophosphatidic acid or LPA). Third, the enzyme 1-acyl-sn-glycerol-3-phosphate acyltransferase converts LPA into phosphatidic acid (PA or 1,2-diacyl-sn-glycerol 3-phosphate) by esterifying an acyl-group to the sn-2 position of the glycerol backbone. PA is then transferred to the inner mitochondrial membrane to continue cardiolipin synthesis. Fourth, magnesium-dependent phosphatidate cytidylyltransferase catalyzes the conversion of PA into CDP-diacylglycerol. Fifth, CDP-diacylglycerol--glycerol-3-phosphate 3-phosphatidyltransferase synthesizes phosphatidylglycerophosphate (PGP). Sixth, phosphatidylglycerophosphatase and protein-tyrosine phosphatase dephosphorylates PGP to form phosphatidylglycerol (PG). Last, cardiolipin synthase catalyzes the synthesis of cardiolipin by transferring a phosphatidyl group from a second CDP-diacylglycerol to PG.

References:
PMID 22409430, PMID 28978773, PMID 26121959, PMID 7906398, PMID 9851916, PMID 24449268